Rectum.out.p_ctg.gfa.seq.fa.len.circular.fa.137 (ParkinsonLab/ChickenGIT_modeling): hypotaurine degradation
Organism: an organism or community that the file does not name
25 reactions and 1 gene.

1. 2,5-dioxopentanoate:NADP+ 5-oxidoreductase (rxn00196_c0), EC 1.2.1.3, 1.1.1.70
   H2O + NADP + 2,5-Dioxopentanoate ⇌ 2 H+ + 2-Oxoglutarate + NADPH  (cytosol)
   Genes: Rectum_out_p_ctg_gfa_seq_fa_len_circular_577163_579745

2. Acetaldehyde:NAD+ oxidoreductase (rxn00506_c0), EC 1.2.1.3, 1.1.1.70
   H2O + NAD + Acetaldehyde → 2 H+ + NADH + Acetate  (cytosol)
   Genes: Rectum_out_p_ctg_gfa_seq_fa_len_circular_577163_579745

3. 3-aminopropanal:NAD+ oxidoreductase (rxn00653_c0), EC 1.2.1.3, 1.1.1.70
   2 H+ + NADH + beta-Alanine ⇌ H2O + NAD + 3-Aminopropanal  (cytosol)
   Genes: Rectum_out_p_ctg_gfa_seq_fa_len_circular_577163_579745

4. D-Glyceraldehyde:NAD+ oxidoreductase (rxn01286_c0), EC 1.2.1.3, 1.1.1.70
   H2O + NAD + D-Glyceraldehyde → 2 H+ + NADH + Glycerate  (cytosol)
   Genes: Rectum_out_p_ctg_gfa_seq_fa_len_circular_577163_579745

5. 4-Aminobutyraldehyde:NAD+ oxidoreductase (rxn01459_c0), EC 1.2.1.3, 1.1.1.70
   H2O + NADP + 4-Aminobutanal → 2 H+ + NADPH + GABA  (cytosol)
   Genes: Rectum_out_p_ctg_gfa_seq_fa_len_circular_577163_579745

6. 4-aminobutanal:NAD+ 1-oxidoreductase (rxn01851_c0), EC 1.2.1.3, 1.1.1.70
   H2O + NAD + 4-Aminobutanal → 2 H+ + NADH + GABA  (cytosol)
   Genes: Rectum_out_p_ctg_gfa_seq_fa_len_circular_577163_579745

7. Indole-3-acetaldehyde:NAD+ oxidoreductase (rxn01937_c0), EC 1.2.1.3, 1.1.1.70
   H2O + NAD + Indoleacetaldehyde ⇌ 2 H+ + NADH + Indoleacetate  (cytosol)
   Genes: Rectum_out_p_ctg_gfa_seq_fa_len_circular_577163_579745

8. 2-Propyn-1-al:NAD+ oxidoreductase (rxn02106_c0), EC 1.2.1.3, 1.1.1.70
   H2O + NAD + 2-Propyn-1-al ⇌ 2 H+ + NADH + Propynoate  (cytosol)
   Genes: Rectum_out_p_ctg_gfa_seq_fa_len_circular_577163_579745

9. D-Glucuronolactone:NAD+ oxidoreductase (rxn02122_c0), EC 1.2.1.3, 1.1.1.70
   2 H2O + NAD + Glucurone → 3 H+ + NADH + D-Glucarate  (cytosol)
   Genes: Rectum_out_p_ctg_gfa_seq_fa_len_circular_577163_579745

10. 4-Trimethylammoniobutanal:NAD+ 1-oxidoreductase (rxn02350_c0), EC 1.2.1.3, 1.1.1.70
   H2O + NAD + 4-Trimethylammoniobutanal ⇌ 2 H+ + NADH + gamma-butyrobetaine  (cytosol)
   Genes: Rectum_out_p_ctg_gfa_seq_fa_len_circular_577163_579745

11. 3,4-Dihydroxyphenylacetaldehyde:NAD+ oxidoreductase (rxn02364_c0), EC 1.2.1.3, 1.1.1.70
   H2O + NAD + Protocatechuatealdehyde ⇌ 2 H+ + NADH + Homoprotocatechuate  (cytosol)
   Genes: Rectum_out_p_ctg_gfa_seq_fa_len_circular_577163_579745

12. (S)-Methylmalonate semialdehyde:NAD+ oxidoreductase (rxn02729_c0), EC 1.2.1.3, 1.1.1.70
   H2O + NAD + 3-Oxo-2-methylpropanoate ⇌ 2 H+ + NADH + Methylmalonate  (cytosol)
   Genes: Rectum_out_p_ctg_gfa_seq_fa_len_circular_577163_579745

13. Imidazole acetaldehyde:NAD+ oxidoreductase (rxn02853_c0), EC 1.2.1.3, 1.1.1.70
   H2O + NAD + Imidazole acetaldehyde ⇌ 2 H+ + NADH + 4-Imidazoleacetate  (cytosol)
   Genes: Rectum_out_p_ctg_gfa_seq_fa_len_circular_577163_579745

14. 3alpha,7alpha-Dihydroxy-5beta-cholestan-26-al:NAD+ oxidoreductase (rxn03106_c0), EC 1.2.1.3, 1.1.1.70
   H2O + NAD + 3alpha,7alpha-Dihydroxy-5beta-cholestan-26-al ⇌ 2 H+ + NADH + 3alpha,7alpha-Dihydroxy-5beta-cholestanate  (cytosol)
   Genes: Rectum_out_p_ctg_gfa_seq_fa_len_circular_577163_579745

15. 3,4-Dihydroxymandelaldehyde:NAD+ oxidoreductase (rxn03335_c0), EC 1.2.1.3, 1.1.1.70
   H2O + NAD + 3,4-Dihydroxymandelaldehyde ⇌ 2 H+ + NADH + Dihydroxymandelic acid  (cytosol)
   Genes: Rectum_out_p_ctg_gfa_seq_fa_len_circular_577163_579745

16. 3-Methoxy-4-hydroxyphenylglycolaldehyde:NAD+ oxidoreductase (rxn03343_c0), EC 1.2.1.3, 1.1.1.70
   H2O + NAD + 3-Methoxy-4-hydroxyphenylglycolaldehyde ⇌ 2 H+ + NADH + Vanillylmandelic acid  (cytosol)
   Genes: Rectum_out_p_ctg_gfa_seq_fa_len_circular_577163_579745

17. 5-Hydroxyindoleacetaldehyde:NAD+ oxidoreductase (rxn03354_c0), EC 1.2.1.3, 1.1.1.70
   H2O + NAD + 5-Hydroxyindoleacetaldehyde ⇌ 2 H+ + NADH + 5-Hydroxyindoleacetate  (cytosol)
   Genes: Rectum_out_p_ctg_gfa_seq_fa_len_circular_577163_579745

18. N4-Acetylaminobutanal:NAD+ oxidoreductase (rxn03423_c0), EC 1.2.1.3, 1.1.1.70
   H2O + NAD + N4-Acetylaminobutanal ⇌ 2 H+ + NADH + 4-Acetamidobutanoate  (cytosol)
   Genes: Rectum_out_p_ctg_gfa_seq_fa_len_circular_577163_579745

19. Chloroacetaldehyde:NAD+ oxidoreductase (rxn03598_c0), EC 1.2.1.3, 1.1.1.70
   H2O + NAD + 2-Chloroethanal ⇌ 2 H+ + NADH + Chloroacetic acid  (cytosol)
   Genes: Rectum_out_p_ctg_gfa_seq_fa_len_circular_577163_579745

20. Aldehyde:NAD+ oxidoreductase (rxn04234_c0), EC 1.2.1.3, 1.1.1.70
   H2O + NAD + Perillaldehyde ⇌ 2 H+ + NADH + Perillic acid  (cytosol)
   Genes: Rectum_out_p_ctg_gfa_seq_fa_len_circular_577163_579745

21. 1-octanal dehydrogenase (NAD+) (rxn09975_c0), EC 1.2.1.3, 1.1.1.70
   H2O + NAD + octanal ⇌ 2 H+ + NADH + octanoate  (cytosol)
   Genes: Rectum_out_p_ctg_gfa_seq_fa_len_circular_577163_579745

22. fatty aldehyde dehydrogenase (rxn19124_c0), EC 1.2.1.3, 1.1.1.70
   H2O + NAD + 1-Octanal ⇌ 2 H+ + NADH + octanoate  (cytosol)
   Genes: Rectum_out_p_ctg_gfa_seq_fa_len_circular_577163_579745

23. aldehyde dehydrogenase, putative / antiquitin, putative (rxn31363_c0), EC 1.2.1.3, 1.1.1.70
   H2O + Acetaldehyde + NADP → 2 H+ + Acetate + NADPH  (cytosol)
   Genes: Rectum_out_p_ctg_gfa_seq_fa_len_circular_577163_579745

24. 3-Butyn-1-al:NAD+ oxidoreductase (rxn33160_c0), EC 1.2.1.3, 1.1.1.70
   H2O + NAD + 3-Butyn-1-al ⇌ 2 H+ + NADH + 3-Butynoate  (cytosol)
   Genes: Rectum_out_p_ctg_gfa_seq_fa_len_circular_577163_579745

25. ALDEHYDE DEHYDROGENASE (rxn38862_c0), EC 1.2.1.3, 1.1.1.70
   H2O + NAD + 2-Oxopropanal → 2 H+ + Pyruvate + NADH  (cytosol)
   Genes: Rectum_out_p_ctg_gfa_seq_fa_len_circular_577163_579745